Vitamin A metabolism in Escherichia coli 8 0566
Subsystem of AGORA2 Escherichia coli 8 0566, a genome-scale metabolic model of Escherichia coli 8 0566, version 2.01. It holds 6 reactions and 11 genes.

reaction | equation | compartment | EC | gene rule | PMID
RDH1: Retinol Dehydrogenase (All-Trans) | NAD+ + All-trans-Retinol <=> H+ + NADH + All-trans-Retinal | cytosol | 1.1.1.1, 1.1.1.105 | WP_000741518.1 or BE82_RS14485 or WP_001472660.1 or WP_001058802.1 or BE82_RS03980 or BE82_RS00690 or BE82_RS15510 | -
RADH: Retinal Dehydrogenase | H2O + NAD+ + All-trans-Retinal => 2 H+ + NADH + all-trans-retinoate | cytosol | 1.2.1.36 | BE82_RS14710 | -
RETI1: Retinol Isomerase (11-Cis) | All-trans-Retinol <=> 11-cis-retinol | cytosol | 5.2.1.7 | WP_001216325.1 | -
HMR_6671: Long-Chain-Alcohol O-Fatty-Acyltransferase | Palmitoyl-CoA (n-C16:0CoA) + 11-cis-retinol <=> 11-Cis-Retinyl-Palmitate + CoA | cytosol | 2.3.1.75, 2.3.1.76, 2.3.1.135 | WP_000086722.1 or BE82_RS10595 | -
RTNLAT: Acyl-CoA:retinol O-acyltransferase | Acyl coenzyme A + All-trans-Retinol <=> Retinyl Ester + CoA + H+ | cytosol | - | BE82_RS10595 or WP_000086722.1 | -
RTNLOR: retinal:NAD+ oxidoreductase | 9-cis-Retinal + H2O + NAD+ <=> 9-cis-retinoate + 2 H+ + NADH | cytosol | - | BE82_RS14710 | -

Genes: WP_000086722.1, BE82_RS10595, BE82_RS14710, WP_000741518.1, BE82_RS14485, WP_001472660.1, WP_001058802.1, BE82_RS03980, BE82_RS00690, BE82_RS15510, WP_001216325.1